Leptospira interrogans serovar Lai str. 56601 SEED model (ModelSEED/ProjectNotebooks): Lysine Biosynthesis DAP Pathway
Organism: Leptospira interrogans serovar Lai str. 56601
5 reactions and 5 genes.

1. LL-2,6-diaminoheptanedioate:2-oxoglutarate aminotransferase, EC 2.6.1.83
   2-Oxoglutarate + LL-2,6-Diaminopimelate -> H2O + L-Glutamate + H+ + tetrahydrodipicolinate  (cytosol)
   Genes: peg.776

2. 2,3,4,5-Tetrahydrodipicolinate:NADP+ oxidoreductase, EC 1.3.1.26
   NADP + tetrahydrodipicolinate <-> NADPH + H+ + Dihydrodipicolinate  (cytosol)
   Genes: peg.3304

3. LL-2,6-Diaminoheptanedioate 2-epimerase, EC 5.1.1.7
   LL-2,6-Diaminopimelate <-> meso-2,6-Diaminopimelate  (cytosol)
   Genes: peg.83

4. meso-2,6-Diaminoheptanedioate carboxy-lyase, EC 4.1.1.20
   H+ + meso-2,6-Diaminopimelate -> CO2 + L-Lysine  (cytosol)
   Genes: peg.1047

5. L-Aspartate-4-semialdehyde hydro-lyase (adding pyruvate and, EC 4.2.1.52
   Pyruvate + L-Aspartate4-semialdehyde -> 2 H2O + H+ + Dihydrodipicolinate  (cytosol)
   Genes: peg.3305

Genes: peg.776, peg.3304, peg.1047, peg.83, peg.3305